# Fructose and mannose metabolism - Shewanella baltica OS155
KEGG pathway sbl00051
Organism: Shewanella baltica OS155 (Prokaryotes > Bacteria > other Gammaproteobacteria > Shewanella)
The steps and any description are KEGG's general ones. This genome's genes are matched to them by orthology.
Class: Metabolism > Carbohydrate metabolism

Reactions:
  D-Mannose 6-phosphate <=> D-Mannose 1-phosphate (R01818, EC 5.4.2.8). Catalysed by phosphomannomutase: Sbal_1561.
  D-Fructose => D-Fructose 6-phosphate. ATP + D-Fructose <=> ADP + D-Fructose 6-phosphate (R00760, EC 2.7.1.4). Catalysed by fructokinase: Sbal_1134, Sbal_1475, Sbal_4285.
  D-Fructose 1,6-bisphosphate => D-Fructose 6-phosphate. D-Fructose 1,6-bisphosphate + H2O <=> D-Fructose 6-phosphate + Orthophosphate (R00762, EC 3.1.3.11). Catalysed by fructose-1,6-bisphosphatase I: Sbal_0784.
  D-Fructose 1,6-bisphosphate <=> D-Glyceraldehyde 3-phosphate. D-Fructose 1,6-bisphosphate <=> Glycerone phosphate + D-Glyceraldehyde 3-phosphate (R01068, EC 4.1.2.13). Catalysed by fructose-bisphosphate aldolase, class II: Sbal_0830.
  D-Glyceraldehyde 3-phosphate <=> Glycerone phosphate (R01015, EC 5.3.1.1). Catalysed by triosephosphate isomerase (TIM): Sbal_3243.
  D-Fructose 1-phosphate <=> Glycerone phosphate + D-Glyceraldehyde (R02568, EC 4.1.2.13). Catalysed by fructose-bisphosphate aldolase, class II: Sbal_0830.
  D-Mannitol 1-phosphate <=> Mannitol. D-Mannitol 1-phosphate + H2O <=> Mannitol + Orthophosphate (R02167, EC 3.1.3.22). Catalysed by mannitol-1-/sugar-/sorbitol-6-/2-deoxyglucose-6-phosphatase: Sbal_3906.
